AGORA2 Bacteroides uniformis CL03T12C37: Folate metabolism
Organism: Bacteroides uniformis CL03T12C37
31 reactions and 47 genes.

reaction | equation | compartment | EC | gene rule | PMID
4-amino-4-deoxychorismate synthase | chorismate + L-glutamine -> 4-amino-4-deoxychorismate + L-glutamate | cytosol | 2.6.1.85 | 997890.3.1108_21.peg or 997890.3.3868_22.peg | -
4-aminobenzoate synthase | 4-amino-4-deoxychorismate -> 4-Aminobenzoate + H+ + Pyruvate | cytosol | 4.1.3.38 | 997890.3.3867.peg | -
dihydropteroate synthase | 2-Amino-4-hydroxy-6-hydroxymethyl-7,8-dihydropteridine + 4-Aminobenzoate -> Dihydropteroate + H2O | cytosol | 2.5.1.15 | (WP_005834717.1 or HMPREF1073_RS13440) or WP_005835122.1 | -
dihydrofolate synthase | ATP + Dihydropteroate + L-glutamate -> ADP + 7,8-Dihydrofolate + H+ + phosphate | cytosol | 6.3.2.12 | 997890.3.807_11_19.peg | -
dihydrofolate reductase | 7,8-Dihydrofolate + NADP+ <-> Folate + NADPH | cytosol | 1.5.1.3 | HMPREF1073_RS07750 or WP_034523115.1 or HMPREF1073_RS01395 or HMPREF1073_RS02965 | -
Dihydrofolate Reductase | 7,8-Dihydrofolate + H+ + NADPH <-> NADP+ + 5,6,7,8-Tetrahydrofolate | cytosol | 1.5.1.3 | 997890.3.1604_12.peg or 997890.3.282_12.peg or 997890.3.628_12.peg | -
5-Formyltetrahydrofolate:L-glutamate N-formiminotransferase | 5-formyltetrahydrofolate(2-) + L-glutamate <-> H+ + N-Formyl-L-glutamate + 5,6,7,8-Tetrahydrofolate | cytosol | - | HMPREF1073_RS00675 or WP_005833316.1 | -
TetrahydrofolateL-glutamate gamma-ligase (ADP-forming) | ATP + L-glutamate + 5,6,7,8-Tetrahydrofolate -> ADP + H+ + phosphate + Tetrahydrofolyl-[Glu](2) | cytosol | 6.3.2.17 | 997890.3.807_11_19.peg | -
Formate-Tetrahydrofolate Ligase | ATP + Formate + 5,6,7,8-Tetrahydrofolate -> 10-Formyltetrahydrofolate + ADP + phosphate | cytosol | 6.3.2.17 | QWU49_RS14340 or HMPREF1073_RS06870 | -
Folylpolyglutamate Synthetase (10Fthf) | 10-Formyltetrahydrofolate + ATP + 4 L-glutamate -> 10-formyltetrahydrofolate-[Glu](5) + ADP + 3 H2O + H+ + phosphate | cytosol | 6.3.2.17 | HMPREF1073_RS03890 and (WP_005832355.1 or HMPREF1073_RS03890) | -
formyltetrahydrofolate deformylase | 10-Formyltetrahydrofolate + H2O -> Formate + H+ + 5,6,7,8-Tetrahydrofolate | cytosol | 3.5.1.10 | purU or HMPREF1073_RS03775 | -
Glutamate formiminotransferase (EC 2.1.2.5) @ Glutamate formyltransferase | 5-Formiminotetrahydrofolate + L-glutamate <-> N-Formimidoyl-L-glutamate + H+ + 5,6,7,8-Tetrahydrofolate | cytosol | 2.1.2.5 | (HMPREF1073_RS17705 or WP_005833514.1) or (HMPREF1073_RS00675 or WP_005833316.1) | -
Glycine Cleavage System | Glycine + NAD+ + 5,6,7,8-Tetrahydrofolate -> CO2 + 5,10-Methylenetetrahydrofolate + NADH + Ammonium | cytosol | 2.1.2.10 | WP_005833808.1 or HMPREF1073_RS16650 | -
methylenetetrahydrofolate reductase NADPH2 | 5-Methyltetrahydrofolate + NADP+ <-> 2 H+ + 5,10-Methylenetetrahydrofolate + NADPH | cytosol | 1.5.1.20 | HMPREF1073_RS18140 | -
Methylenetetrahydrofolate Dehydrogenase (NADP) | 5,10-Methylenetetrahydrofolate + NADP+ <-> 5,10-Methenyltetrahydrofolate + NADPH | cytosol | 1.5.1.5 | HMPREF1073_RS03505 and HMPREF1073_RS03505 | -
aminomethyltransferase | 5-formyltetrahydrofolate(2-) + H+ <-> H2O + 5,10-Methenyltetrahydrofolate | cytosol | - | WP_005833808.1 or HMPREF1073_RS16650 | -
Formiminotetrahydrofolate Cyclodeaminase (Ec 4.3.1.4) | 5-Formiminotetrahydrofolate + 2 H+ <-> 5,10-Methenyltetrahydrofolate + Ammonium | cytosol | 3.2.1.18 | HMPREF1073_RS17715 | -
Methenyltetrahydrofolate Cyclohydrolase | H2O + 5,10-Methenyltetrahydrofolate <-> 10-Formyltetrahydrofolate + H+ | cytosol | 3.5.4.9 | (QWU49_RS14340 or HMPREF1073_RS06870) or (HMPREF1073_RS03505 and HMPREF1073_RS03505) | -
rxn03005 | N2-Formyl-N1-(5-phospho-D-ribosyl)glycinamide + 2 H+ + 5,6,7,8-Tetrahydrofolate <-> N1-(5-Phospho-D-ribosyl)glycinamide + H2O + 5,10-Methenyltetrahydrofolate | cytosol | - | WP_005833808.1 or HMPREF1073_RS16650 | -
dihydropteroate synthase | 2-Amino-4-hydroxy-6-hydroxymethyl-7,8-dihydropteridine diphosphate + 4-Aminobenzoate -> Dihydropteroate + Diphosphate | cytosol | 2.5.1.15 | 997890.3.2776.peg | -
alkaline phosphatase (Dihydroneopterin) | 7,8-dihydroneopterin 3-triphosphate(4-) + 3 H2O -> Dihydroneopterin + 2 H+ + 3 phosphate | cytosol | 3.1.3.1 | QWU49_RS18210 or WP_005834730.1 or HMPREF1073_RS02090 or QWU49_RS02780 or HMPREF1073_RS00630 or HMPREF1073_RS13390 or WP_005834226.1 or WP_008664179.1 or HMPREF1073_RS15080 | -
dihydroneopterin aldolase | Dihydroneopterin -> 2-Amino-4-hydroxy-6-hydroxymethyl-7,8-dihydropteridine + glycolaldehyde | cytosol | 4.1.2.25 | 997890.3.198_7.peg | -
2-amino-4-hydroxy-6-hydroxymethyldihydropteridine diphosphokinase | 2-Amino-4-hydroxy-6-hydroxymethyl-7,8-dihydropteridine + ATP -> 2-Amino-4-hydroxy-6-hydroxymethyl-7,8-dihydropteridine diphosphate + AMP + H+ | cytosol | 2.7.6.3 | 997890.3.1412.peg or 997890.3.3251.peg | -
Meso-diaminopimelate D-dehydrogenase | meso-2,6-Diaminoheptanedioate + H2O + NADP+ <-> H+ + L-2-Amino-6-oxopimelate + NADPH + Ammonium | cytosol | 1.4.1.16 | 997890.3.790.peg | -
Dihydroneopterin triphosphate pyrophosphatase | 7,8-dihydroneopterin 3-triphosphate(4-) + H2O -> Dihydroneopterin monophosphate + H+ + Diphosphate | cytosol | 3.6.1.- | - | -
Dihydroneopterin monophosphate dephosphorylase | Dihydroneopterin monophosphate + H2O -> Dihydroneopterin + phosphate | cytosol | 3.6.1.- | - | -
5-Formethyltetrahydrofolate Cyclo-Ligase | 5-formyltetrahydrofolate(2-) + ATP -> ADP + 5,10-Methenyltetrahydrofolate + phosphate | cytosol | 6.3.3.2 | (WP_005835449.1 or HMPREF1073_RS19795) or guaA | -
GTP 7, 8-8, 9-Dihydrolase | GTP + H2O -> Formamidopyrimidine nucleoside triphosphate | cytosol | 3.5.4.16 | HMPREF1073_RS00540 | -
Formamidopyrimidine Nucleoside Triphosphate 7, 8-8, 9-Dihydrolase | Formamidopyrimidine nucleoside triphosphate + H2O -> 2,5-Diaminopyrimidine nucleoside triphosphate + Formate + H+ | cytosol | 3.5.4.16 | HMPREF1073_RS00540 | -
GTP 7, 8-8, 9-Dihydrolase | 2,5-Diaminopyrimidine nucleoside triphosphate -> 2,5-Diamino-6-(5-triphosphoryl-3,4-trihydroxy-2-oxopentyl)- amino-4-oxopyrimidine | cytosol | 3.5.4.16 | HMPREF1073_RS00540 | -
2-Amino-4-Hydroxy-6- (Erythro-1, 2, 3-Trihydroxypropyl) Dihydropteridine Triphosphate 7, 8-8, 9-Dihydrolase | 7,8-dihydroneopterin 3-triphosphate(4-) + H2O -> 2,5-Diamino-6-(5-triphosphoryl-3,4-trihydroxy-2-oxopentyl)- amino-4-oxopyrimidine | cytosol | 3.5.4.16 | HMPREF1073_RS00540 | -

Genes: HMPREF1073_RS00675, WP_005833316.1, 997890.3.3867.peg, 997890.3.1108_21.peg, 997890.3.3868_22.peg, QWU49_RS18210, WP_005834730.1, HMPREF1073_RS02090, QWU49_RS02780, HMPREF1073_RS00630, HMPREF1073_RS13390, WP_005834226.1, WP_008664179.1, HMPREF1073_RS15080, 997890.3.790.peg, HMPREF1073_RS07750, WP_034523115.1, HMPREF1073_RS01395, HMPREF1073_RS02965, 997890.3.1604_12.peg, 997890.3.282_12.peg, 997890.3.628_12.peg, 997890.3.807_11_19.peg, 997890.3.198_7.peg, WP_005834717.1, HMPREF1073_RS13440, WP_005835122.1, 997890.3.2776.peg, WP_005833808.1, HMPREF1073_RS16650, HMPREF1073_RS17715, HMPREF1073_RS03890, WP_005832355.1, WP_005835449.1, HMPREF1073_RS19795, guaA, purU, HMPREF1073_RS03775, QWU49_RS14340, HMPREF1073_RS06870, HMPREF1073_RS17705, WP_005833514.1, 997890.3.1412.peg, 997890.3.3251.peg, HMPREF1073_RS18140, HMPREF1073_RS03505, HMPREF1073_RS00540